One subsystem of AGORA2 Actinobacillus pleuropneumoniae serovar 7 str AP76, a genome-scale metabolic model of Actinobacillus pleuropneumoniae serovar 7 str AP76, version 2.01: 9 reactions and 13 genes.

1. phosphomethylpyrimidine kinase, EC 2.7.4.7
   4-Amino-2-methyl-5-phosphomethylpyrimidine + ATP => 2-Methyl-4-amino-5-hydroxymethylpyrimidine diphosphate + ADP  (cytosol)
   Genes: 537457.7.598_18.peg
   MetaNetX MNXR69768

2. thiamine-phosphate diphosphorylase, EC 2.5.1.3
   2-Methyl-4-amino-5-hydroxymethylpyrimidine diphosphate + 4-Methyl-5-(2-phosphoethyl)-thiazole + H+ => Diphosphate + Thiamin monophosphate  (cytosol)
   Genes: APP7_RS02970
   MetaNetX MNXR55960

3. thiamine-phosphate kinase, EC 2.7.4.16
   ATP + Thiamin monophosphate => ADP + Thiamine diphosphate  (cytosol)
   Genes: WP_012478303.1 or APP7_RS01045

4. Thiamine-phosphate diphosphorylase
   2-Methyl-4-amino-5-hydroxymethylpyrimidine diphosphate + 4-Methyl-5-[2-(phosphonooxy)ethyl]-1,3-thiazole-2-carboxylate + 2 H+ <=> CO2 + Diphosphate + Thiamin monophosphate  (cytosol)
   Genes: 537457.7.599_5.peg

5. tRNA uracil 4-sulfurtransferase
   Adenylyl-[ThiS protein] + S-sulfanylcysteine-[IscS protein] + NADPH <=> AMP + HS-[IscS protein] + NADP+ + Thiocarboxy-[ThiS protein]  (cytosol)
   Genes: 537457.7.1156_21.peg

6. Thiazole synthase
   1-deoxy-D-xylulose 5-phosphate + Iminoglycine + Thiocarboxy-[ThiS protein] <=> 2-[(2R,5Z)-2-Carboxy-4-methylthiazol-5(2H)-ylidene]ethyl phosphate + 2 H2O + H+ + [ThiS protein]  (cytosol)
   Genes: 537457.7.591.peg or 537457.7.592.peg

7. thiazole phosphate synthesis
   ATP + L-cysteine + 1-deoxy-D-xylulose 5-phosphate + L-tyrosine => 4-Hydroxy-benzyl alcohol + 4-Methyl-5-(2-phosphoethyl)-thiazole + L-alanine + AMP + CO2 + H2O + H+ + Diphosphate  (cytosol)
   Genes: unknown genes and APP7_RS02940 and WP_005617611.1 and unknown genes
   MetaNetX MNXR69971

8. thiamine kinase, EC 2.7.1.89
   ATP + Thiamin => ADP + H+ + Thiamin monophosphate  (cytosol)
   Genes: APP7_RS00650

9. thiaminase, EC 3.5.99.2
   H2O + Thiamin => 4-Amino-5-hydroxymethyl-2-methylpyrimidine + 4-Methyl-5-(2-hydroxyethyl)-thiazole + H+  (cytosol)
   Genes: APP7_RS09610 or nagB [WP_005599267.1]
   MetaNetX MNXR5106

Subsystem: Thiamine metabolism